Model Exported from COBRA Toolbox (CarolinSchulte/Rlv3481-lifestyles): Transport reactions
Organism: an organism or community that the file does not name
29 reactions and 37 genes.

1. phosphate transport via ABC transporter (rxn05145), EC 3.6.3.27
   H2O [cytosol_0] + ATP [cytosol_0] + Phosphate [extracellular_0] -> ADP [cytosol_0] + 2 Phosphate [cytosol_0] + H+ [cytosol_0]
   Genes: RL_RS02850 and RL_RS02855 and RL_RS02860 and RL_RS02865
   Note: Insertions in any of those genes are cause growth defects on minimal media; RL_RS02850 detected in bacteroid proteome

2. L-arginine transport via ABC transporter (rxn05154), EC 3.6.3.21
   H2O [cytosol_0] + ATP [cytosol_0] + L-Arginine [extracellular_0] -> ADP [cytosol_0] + Phosphate [cytosol_0] + L-Arginine [cytosol_0] + H+ [cytosol_0]
   Genes: ((RL_RS18225 or RL_RS19315) and RL_RS19325 and RL_RS19330 and RL_RS19335 and RL_RS19340) or (RL_RS11425 and RL_RS11410 and RL_RS11415 and RL_RS11420)
   Note: BraC3, BraC and AapJ detected in bacteroid proteome

3. L-glutamine transport via ABC transporter (rxn05155), EC 3.6.3.21
   H2O [cytosol_0] + ATP [cytosol_0] + L-Glutamine [extracellular_0] -> ADP [cytosol_0] + Phosphate [cytosol_0] + L-Glutamine [cytosol_0] + H+ [cytosol_0]
   Genes: ((RL_RS18225 or RL_RS19315) and RL_RS19325 and RL_RS19330 and RL_RS19335 and RL_RS19340) or (RL_RS11425 and RL_RS11410 and RL_RS11415 and RL_RS11420)

4. L-histidine transport via ABC transporter (rxn05164), EC 3.6.3.21
   H2O [cytosol_0] + ATP [cytosol_0] + L-Histidine [extracellular_0] -> ADP [cytosol_0] + Phosphate [cytosol_0] + H+ [cytosol_0] + L-Histidine [cytosol_0]
   Genes: ((RL_RS18225 or RL_RS19315) and RL_RS19325 and RL_RS19330 and RL_RS19335 and RL_RS19340) or (RL_RS11425 and RL_RS11410 and RL_RS11415 and RL_RS11420)
   Note: BraC3, BraC and AapJ detected in bacteroid proteome

5. D-xylose transport via ABC transporter (rxn05167)
   H2O [cytosol_0] + ATP [cytosol_0] + Xylose [extracellular_0] -> ADP [cytosol_0] + Phosphate [cytosol_0] + H+ [cytosol_0] + Xylose [cytosol_0]
   Genes: (RL_RS18675 and RL_RS18680 and RL_RS18670) or (RL_RS18625 and RL_RS18630 and RL_RS18635)

6. L-threonine transport via ABC transporter (rxn05169), EC 3.6.3.21
   H2O [cytosol_0] + ATP [cytosol_0] + L-Threonine [extracellular_0] -> ADP [cytosol_0] + Phosphate [cytosol_0] + H+ [cytosol_0] + L-Threonine [cytosol_0]
   Genes: ((RL_RS18225 or RL_RS19315) and RL_RS19325 and RL_RS19330 and RL_RS19335 and RL_RS19340) or (RL_RS11425 and RL_RS11410 and RL_RS11415 and RL_RS11420)
   Note: BraC3, BraC and AapJ detected in bacteroid proteome

7. L-isoleucine transport via ABC transporter (rxn05179), EC 3.6.3.22
   H2O [cytosol_0] + ATP [cytosol_0] + L-Isoleucine [extracellular_0] -> ADP [cytosol_0] + Phosphate [cytosol_0] + H+ [cytosol_0] + L-Isoleucine [cytosol_0]
   Genes: ((RL_RS18225 or RL_RS19315) and RL_RS19325 and RL_RS19330 and RL_RS19335 and RL_RS19340) or (RL_RS11425 and RL_RS11410 and RL_RS11415 and RL_RS11420)
   Note: BraC3, BraC and AapJ detected in bacteroid proteome

8. L-cysteine transport via ABC transporter (rxn05237), EC 3.6.3.21
   H2O [cytosol_0] + ATP [cytosol_0] + L-Cysteine [extracellular_0] -> ADP [cytosol_0] + Phosphate [cytosol_0] + H+ [cytosol_0] + L-Cysteine [cytosol_0]
   Genes: ((RL_RS18225 or RL_RS19315) and RL_RS19325 and RL_RS19330 and RL_RS19335 and RL_RS19340) or (RL_RS11425 and RL_RS11410 and RL_RS11415 and RL_RS11420)

9. NH4 transport via diffusion (rxn05466)
   NH3 [cytosol_0] -> NH3 [extracellular_0]
   Genes: RL_RS23510 or unknown gene

10. CO2 transport via diffusion (rxn05467)
   CO2 [cytosol_0] -> CO2 [extracellular_0]

11. O2 diffusion (rxn05468)
   O2 [extracellular_0] -> O2 [cytosol_0]

12. L-alanine transport via proton symport (rxn05496)
   L-Alanine [cytosol_0] + H+ [cytosol_0] -> L-Alanine [extracellular_0] + H+ [extracellular_0]
   Genes: RL_RS29425

13. Fe(II) (iron) transport via ABC transporter (rxn05555)
   H2O [cytosol_0] + ATP [cytosol_0] + Fe2+ [extracellular_0] -> ADP [cytosol_0] + Phosphate [cytosol_0] + H+ [cytosol_0] + Fe2+ [cytosol_0]
   Genes: RL_RS23605 and RL_RS23610 and RL_RS23615
   Note: Insertions in Fbp genes cause growth defects in minimal media

14. fumarate transport via proton symport (rxn05561), EC 2.A.56.-.-
   2 H+ [extracellular_0] + Fumarate [extracellular_0] -> 2 H+ [cytosol_0] + Fumarate [cytosol_0]
   Genes: RL_RS17640 and RL_RS17645 and RL_RS17650
   Note: transport via Dct system

15. Mg (magnesium) transport via diffusion (rxn05616), EC 1.A.35.-.-
   Mg [extracellular_0] -> Mg [cytosol_0]
   Genes: RL_RS07585 or RL_RS13145 or RL_RS04810 or RL_RS05020 or RL_RS36420
   Note: RL_RS07585 essential for the symbiosis with pea

16. Mo (molybdate) transport via ABC transporter (rxn05619), EC 3.6.3.29, 3.A.1.8.-
   H2O [cytosol_0] + ATP [cytosol_0] + Molybdate [extracellular_0] -> ADP [cytosol_0] + Phosphate [cytosol_0] + H+ [cytosol_0] + Molybdate [cytosol_0]
   Genes: (RL_RS24115 and RL_RS24120 and RL_RS24110 and RL_RS15695) or unknown gene
   Note: Deletion of modB only reduced nitrogen fixation at high sulfate levels

17. L-asparagine transport via proton symport (rxn08161)
   H+ [extracellular_0] + L-Asparagine [extracellular_0] -> H+ [cytosol_0] + L-Asparagine [cytosol_0]
   Genes: RL_RS29425

18. glycolate transport via proton symport, reversible (periplasm) (rxn08651)
   H+ [extracellular_0] + Glycolate [extracellular_0] -> H+ [cytosol_0] + Glycolate [cytosol_0]
   Genes: RL_RS29425

19. H2 transport via diffusion (rxn08691)
   H2 [cytosol_0] -> H2 [extracellular_0]

20. succinate transport via proton symport (2 H) (periplasm) (rxn09269)
   Succinate [extracellular_0] + 2 H+ [extracellular_0] -> Succinate [cytosol_0] + 2 H+ [cytosol_0]
   Genes: RL_RS17640 and RL_RS17645 and RL_RS17650
   Note: Insertions in DctB and DctC detrimental for bacteroids

21. L-malate transport via proton symport (rxn10153)
   2 H+ [extracellular_0] + L-Malate [extracellular_0] -> 2 H+ [cytosol_0] + L-Malate [cytosol_0]
   Genes: RL_RS17640 and RL_RS17645 and RL_RS17650
   Note: Insertions in DctB and DctC detrimental for bacteroids according to Wheatley et al. 2020

22. Co (cobalt) transport via permease (rxn10474)
   Co2+ [extracellular_0] -> Co2+ [cytosol_0]
   Genes: RL_RS04810
   Note: Insertions cause growth impairments in minimal media according to Wheatley et al. 2017

23. N2 transport via diffusion (rxn10577)
   N2 [extracellular_0] -> N2 [cytosol_0]

24. L-serine transport via ABC transporter (rxn10883), EC 3.6.3.21
   H2O [cytosol_0] + ATP [cytosol_0] + L-Serine [extracellular_0] -> ADP [cytosol_0] + Phosphate [cytosol_0] + L-Serine [cytosol_0] + H+ [cytosol_0]
   Genes: (RL_RS18225 or RL_RS19315) and RL_RS19325 and RL_RS19330 and RL_RS19335 and RL_RS19340
   Note: BraC3, BraC and AapJ detected in bacteroid proteome

25. GABA transport via ABC transporter (rxn13794)
   H2O [cytosol_0] + ATP [cytosol_0] + GABA [extracellular_0] -> ADP [cytosol_0] + Phosphate [cytosol_0] + H+ [cytosol_0] + GABA [cytosol_0]
   Genes: (RL_RS18225 or RL_RS19315) and RL_RS19325 and RL_RS19330 and RL_RS19335 and RL_RS19340
   Note: BraC3 and BraC detected in bacteroid proteome

26. L-phenylalanine transport via ABC transporter (rxn18584), EC 3.6.3.22
   H2O [cytosol_0] + ATP [cytosol_0] + L-Phenylalanine [extracellular_0] -> ADP [cytosol_0] + Phosphate [cytosol_0] + L-Phenylalanine [cytosol_0] + H+ [cytosol_0]
   Genes: ((RL_RS18225 or RL_RS19315) and RL_RS19325 and RL_RS19330 and RL_RS19335 and RL_RS19340) or (RL_RS11425 and RL_RS11410 and RL_RS11415 and RL_RS11420)

27. L-tryptophan transport via ABC transporter (rxn18585), EC 3.6.3.22
   H2O [cytosol_0] + ATP [cytosol_0] + L-Tryptophan [extracellular_0] -> ADP [cytosol_0] + Phosphate [cytosol_0] + L-Tryptophan [cytosol_0] + H+ [cytosol_0]
   Genes: ((RL_RS18225 or RL_RS19315) and RL_RS19325 and RL_RS19330 and RL_RS19335 and RL_RS19340) or (RL_RS11425 and RL_RS11410 and RL_RS11415 and RL_RS11420)

28. L-tyrosine transport via ABC transporter (rxnTABCcpd00069)
   H2O [cytosol_0] + ATP [cytosol_0] + L-Tyrosine [extracellular_0] -> ADP [cytosol_0] + Phosphate [cytosol_0] + H+ [cytosol_0] + L-Tyrosine [cytosol_0]
   Genes: ((RL_RS18225 or RL_RS19315) and RL_RS19325 and RL_RS19330 and RL_RS19335 and RL_RS19340) or (RL_RS11425 and RL_RS11410 and RL_RS11415 and RL_RS11420)
   Note: growth on L-tyrosine has been demonstrated

29. homocitrate transport via ABC transporter (rxnTABCcpd00919)
   H2O [cytosol_0] + ATP [cytosol_0] + Homocitrate [extracellular_0] -> ADP [cytosol_0] + Phosphate [cytosol_0] + H+ [cytosol_0] + Homocitrate [cytosol_0]
   Genes: unknown gene